One subsystem of AGORA2 Salmonella enterica subsp enterica serovar Heidelberg str CFSAN00322, a genome-scale metabolic model of Salmonella enterica subsp enterica serovar Heidelberg str CFSAN00322, version 2.01: 23 reactions and 17 genes.

1. Carbamoyl-Phosphate Synthase (Glutamine-Hydrolysing), EC 6.3.5.5
   2 ATP + L-glutamine + Water + Bicarbonate => 2 ADP + Carbamoyl phosphate + L-glutamate + 2 proton + hydrogenphosphate  (cytosol)
   Genes: 1182164.3.213_4.peg or 1182164.3.214_1.peg
   Rhea 18636; KEGG R00575; MetaNetX MNXR96485

2. aspartate carbamoyltransferase, EC 2.1.3.2
   L-aspartate + Carbamoyl phosphate => N-Carbamoyl-L-aspartate + proton + hydrogenphosphate  (cytosol)
   Genes: 1182164.3.3254_5.peg
   Rhea 20016; KEGG R01397; MetaNetX MNXR96080

3. Dihydroorotase, EC 3.5.2.3
   (S)-dihydroorotate + Water <=> N-Carbamoyl-L-aspartate + proton  (cytosol)
   Genes: 1182164.3.959_6.peg
   Rhea 24299; KEGG R01993; MetaNetX MNXR97428

4. CTP Synthase (Glutamine), EC 6.3.4.2
   ATP + L-glutamine + Water + UTP => ADP + CTP + L-glutamate + 2 proton + hydrogenphosphate  (cytosol)
   Genes: 1182164.3.4426_19.peg
   Rhea 26429; KEGG R00573; MetaNetX MNXR96945

5. dihydoorotic acid dehydrogenase (quinone8), EC 1.3.5.2
   (S)-dihydroorotate + Ubiquinone-8 => Orotate + Ubiquinol-8  (cytosol)
   Genes: 1182164.3.851_12.peg
   MetaNetX MNXR68704

6. Orotidine-5-phosphate pyrophosphate phosphoribosyltransferase, EC 2.4.2.10
   Orotate + 5-Phospho-alpha-D-ribose 1-diphosphate => Orotidine 5-phosphate + Diphosphate  (cytosol)
   Genes: 1182164.3.1216_13.peg
   MetaNetX MNXR69599

7. Orotidine-5-Phosphate Decarboxylase, EC 4.1.1.23
   proton + Orotidine 5-phosphate => Carbon dioxide + UMP  (cytosol)
   Genes: 1182164.3.3989_14.peg
   Rhea 11599; KEGG R00965; MetaNetX MNXR102190

8. dihydroorotic acid (menaquinone-8), EC 1.3.5.2
   (S)-dihydroorotate + Menaquinone 8 => Menaquinol 8 + Orotate  (cytosol)
   Genes: 1182164.3.851_12.peg
   MetaNetX MNXR26702

9. Uridine Kinase (ATP:Uridine), EC 2.7.1.213, 2.7.1.48
   ATP + Uridine => ADP + proton + UMP  (cytosol)
   Genes: CFSAN00322_RS41180
   KEGG R00964; MetaNetX MNXR105162

10. cytidine kinase (dCTP:Cytidine), EC 2.7.1.48
   Cytidine + dCTP => CMP + dCDP + proton  (cytosol)
   Genes: CFSAN00322_RS41180
   MetaNetX MNXR73903

11. cytidine kinase (dUTP:Cytidine), EC 2.7.1.48
   Cytidine + dUTP => CMP + dUDP + proton  (cytosol)
   Genes: CFSAN00322_RS41180
   MetaNetX MNXR73904

12. cytidine kinase (dATP:Cytidine), EC 2.7.1.48
   Cytidine + dATP => CMP + dADP + proton  (cytosol)
   Genes: CFSAN00322_RS41180
   MetaNetX MNXR59265

13. cytidine kinase (dGTP:Cytidine), EC 2.7.1.48
   Cytidine + dGTP => CMP + dGDP + proton  (cytosol)
   Genes: CFSAN00322_RS41180
   MetaNetX MNXR73843

14. cytidine kinase (dTTP:Cytidine), EC 2.7.1.48
   Cytidine + dTTP => CMP + dTDP + proton  (cytosol)
   Genes: CFSAN00322_RS41180
   MetaNetX MNXR73844

15. uridine kinase (GTP:Uridine), EC 2.7.1.48
   GTP + Uridine => GDP + proton + UMP  (cytosol)
   Genes: CFSAN00322_RS41180
   KEGG R00968; MetaNetX MNXR105163

16. uridine kinase (ITP:Uridine), EC 2.7.1.48
   ITP(3-) + Uridine => proton + IDP(3-) + UMP  (cytosol)
   Genes: CFSAN00322_RS41180
   KEGG R00970; MetaNetX MNXR105164

17. uridine kinase (UTP:Uridine), EC 2.7.1.48
   Uridine + UTP => proton + UDP + UMP  (cytosol)
   Genes: CFSAN00322_RS41180
   MetaNetX MNXR73712

18. uridine kinase (dCTP:Uridine), EC 2.7.1.48
   dCTP + Uridine => dCDP + proton + UMP  (cytosol)
   Genes: CFSAN00322_RS41180
   MetaNetX MNXR73895

19. uridine kinase (dUTP:Uridine), EC 2.7.1.48
   dUTP + Uridine => dUDP + proton + UMP  (cytosol)
   Genes: CFSAN00322_RS41180
   MetaNetX MNXR73896

20. uridine kinase (dATP:Uridine), EC 2.7.1.48
   dATP + Uridine => dADP + proton + UMP  (cytosol)
   Genes: CFSAN00322_RS41180
   MetaNetX MNXR59266

21. uridine kinase (dGTP:Uridine), EC 2.7.1.48
   dGTP + Uridine => dGDP + proton + UMP  (cytosol)
   Genes: CFSAN00322_RS41180
   MetaNetX MNXR73814

22. uridine kinase (dTTP:Uridine), EC 2.7.1.48
   dTTP + Uridine => dTDP + proton + UMP  (cytosol)
   Genes: CFSAN00322_RS41180
   MetaNetX MNXR73845

23. yUMP synthetase, EC 4.2.1.70
   alpha-D-Ribose 5-phosphate + uracil <=> Water + Pseudouridine 5-phosphate  (cytosol)
   Genes: (CFSAN00322_RS33325 and CFSAN00322_RS25070) or (CFSAN00322_RS25630 and CFSAN00322_RS29330 and CFSAN00322_RS29075 and CFSAN00322_RS27255 and CFSAN00322_RS43005 and CFSAN00322_RS38435)
   MetaNetX MNXR70083

Subsystem: Pyrimidine synthesis